AGORA2 Enterococcus faecium 1231501: Xenobiotics metabolism
Organism: Enterococcus faecium 1231501
34 reactions and 33 genes.

1. alcophosphamide:NAD+ oxidoreductase
   Aldophosphamide + H+ + NADH <-> Alcophosphamide + NAD+  (cytosol)
   Genes: EFRG_RS16050 or WP_002299903.1 or WP_002307801.1 or WP_002307394.1

2. 2-carboxybenzaldehyde dehydrogenase
   H2O + NAD+ + o-Formylbenzoic acid <-> 2 H+ + NADH + Phthalate  (cytosol)
   Genes: EFRG_RS06010 or WP_002305980.1

3. 2-chloro-2,5-dihydro-5-oxofuran-2-acetate lyase
   H+ + 2,3,5-Trichloro-cis,cis-muconate <-> Hydrochloric Acid + 2,5-Dichloro-carboxymethylenebut-2-en-4-olide  (cytosol)
   Genes: WP_002307507.1 or WP_025476753.1 or WP_002307526.1

4. 3-Chloro-cis,cis-muconate cycloisomerisation
   3-Chloro-cis,cis-muconate + H+ <-> Hydrochloric Acid + 4-Carboxymethylenebut-2-en-4-olide  (cytosol)
   Genes: WP_025476753.1 or WP_002307507.1 or WP_002307526.1

5. 2,5-Dichloro-cis,cis-muconate synthase
   Hydrochloric Acid + trans-2-Chlorodienelactone <-> 2,5-Dichloro-cis,cis-muconate + H+  (cytosol)
   Genes: WP_025476753.1 or WP_002307507.1 or WP_002307526.1

6. Dichloromethane chloride-lyase (chloride-hydrolysing)
   Dichloromethane + H2O <-> 2 Hydrochloric Acid + formaldehyde  (cytosol)
   Genes: EFRG_RS14070 or E6A31_RS11670

7. formaldehyde:NAD+ oxidoreductase (mycothiol-formylating)
   formaldehyde + Mycothiol + NAD+ <-> H+ + NADH + S-Formylmycothiol  (cytosol)
   Genes: WP_002305980.1 or EFRG_RS06010

8. cis-3-Chloro-2-propene-1-ol:NAD+ oxidoreductase
   cis-3-Chloro-2-propene-1-ol + NAD+ <-> cis-3-Chloroallyl aldehyde + H+ + NADH  (cytosol)
   Genes: WP_002307801.1 or WP_002307394.1 or EFRG_RS16050 or WP_002299903.1

9. Cyromazine hydrolase
   Cyclopropylmelamine + H2O + H+ <-> N-Cyclopropylammeline + Ammonium  (cytosol)
   Genes: EFRG_RS11010

10. N-Cyclopropylammeline Hydrolase
   N-Cyclopropylammeline + H2O + H+ <-> N-Cyclopropylammelide + Ammonium  (cytosol)
   Genes: EFRG_RS11010

11. N-Cyclopropylammelide Hydrolase
   N-Cyclopropylammelide + H2O + H+ <-> Cyanuric acid + Cyclopropylamine  (cytosol)
   Genes: EFRG_RS11010

12. 5,6-dihydro-5-fluorouracil amidohydrolase
   5,6-Dihydro-5-fluorouracil + H2O <-> alpha-Fluoro-beta-ureidopropionic acid + H+  (cytosol)
   Genes: EFRG_RS13450

13. 5-deoxy-5-fluorocytidine aminohydrolase
   5-Deoxy-5-fluorocytidine + H2O + H+ <-> 5-Deoxy-5-fluorouridine + Ammonium  (cytosol)
   Genes: EFRG_RS13095

14. N-Formimino-L-aspartate hydroxylase
   N-Formimino-L-aspartate <-> H2O + Imidazolone acetate  (cytosol)
   Genes: EFRG_RS10150

15. 5-fluoromuconolactone lyase (decyclizing)
   2-Fluoro-cis,cis-muconate + H+ <-> 5-Fluoromuconolactone  (cytosol)
   Genes: WP_002307507.1 or WP_025476753.1 or WP_002307526.1

16. 5-fluorouridine monophosphate:diphosphate phospho-alpha-D-ribosyl-transferase
   5-Fluorouracil + H+ + 5-Phospho-alpha-D-ribose 1-diphosphate <-> 5-Fluorouridine monophosphate + Diphosphate  (cytosol)
   Genes: WP_002306860.1 or EFRG_RS11180

17. 2-Hydroxy-cyclohexan-1-one amidohydrolase
   epsilon-Caprolactam + H2O <-> 6-Aminohexanoate  (cytosol)
   Genes: EFRG_RS10150

18. Trichloroethanol:NAD+ Oxidoreductase, EC 1.1.1.1
   Chloral Hydrate + H+ + NADH -> Trichloroethanol + H2O + NAD+  (cytosol)
   Genes: WP_002307394.1 or WP_002307801.1 or WP_002299903.1 or EFRG_RS16050

19. 4-Hydroxymethylsalicylaldehyde: NAD+ Oxidoreductase
   2-Hydroxy-4-hydroxymethyl-benzaldehyde + H2O + NAD+ <-> 4-Hydroxymethylsalicylate + 2 H+ + NADH  (cytosol)
   Genes: WP_002305980.1 or EFRG_RS06010

20. 1-Hydroxy-2-naphthaldehyde: NAD+ Oxidoreductase
   1-Hydroxy-2-naphthaldehyde + H2O + NAD+ <-> 1-Hydroxy-2-naphthoate + 2 H+ + NADH  (cytosol)
   Genes: EFRG_RS06010 or WP_002305980.1

21. 4-hydroxy-5-phenyltetrahydro-1,3-oxazin-2-one:NAD+ oxidoreductase
   4-Hydroxy-5-phenyltetrahydro-1,3-oxazin-2-one + NAD+ <-> 5-Phenyl-1,3-oxazinane-2,4-dione + H+ + NADH  (cytosol)
   Genes: WP_002299903.1 or EFRG_RS16050 or WP_002307394.1 or WP_002307801.1

22. ATP:5-methyldeoxycytidine-5-phosphate phosphotransferase
   ATP + Deoxy-5-methylcytidylate <-> 5-Methyldeoxycytidine diphosphate + ADP  (cytosol)
   Genes: pyrH

23. 3-Methylsalicylaldehyde: NAD+ Oxidoreductase
   H2O + 2-Hydroxy-3-methylbenzaldehyde + NAD+ <-> 3-Methylsalicylate + 2 H+ + NADH  (cytosol)
   Genes: EFRG_RS06010 or WP_002305980.1

24. 1-Naphthaldehyde: NAD+ Oxidoreductase
   1-Naphthaldehyde + H2O + NAD+ <-> alpha-Naphthoic acid + 2 H+ + NADH  (cytosol)
   Genes: WP_002305980.1 or EFRG_RS06010

25. 2-Naphthaldehyde: NAD+ Oxidoreductase
   2-Naphthaldehyde + H2O + NAD+ <-> beta-Naphthoic acid + 2 H+ + NADH  (cytosol)
   Genes: EFRG_RS06010 or WP_002305980.1

26. Penicillin hydrolase
   H2O + Penicillin <-> H+ + Penicilloic acid  (cytosol)
   Genes: EFRG_RS13450

27. Penicillin G Hydrolase
   H2O + Penicillin G -> Benzylpenicilloic acid + H+  (cytosol)
   Genes: EFRG_RS13450

28. Paraoxon Hydrolase
   H2O + Paraoxon <-> 4-nitrophenolate + Diethylphosphoric acid + H+  (cytosol)
   Genes: EFRG_RS08990 or phnX

29. Parathion Hydrolase
   H2O + Parathion <-> 4-nitrophenolate + Diethylthiophosphoric acid + H+  (cytosol)
   Genes: EFRG_RS08990 or phnX

30. 2-phenyl-1,3-propanediol monocarbamate:NAD+ oxidoreductase
   2-Phenyl-1,3-propanediol monocarbamate + NAD+ <-> 3-Carbamoyl-2-phenylpropionaldehyde + H+ + NADH  (cytosol)
   Genes: EFRG_RS16050 or WP_002299903.1 or WP_002307801.1 or WP_002307394.1

31. ATP:streptomycin 6-phosphotransferase
   ATP + Streptomycin <-> ADP + Streptomycin 6-phosphate  (cytosol)
   Genes: EFRG_RS16160 or EFRG_RS06640 or WP_002317095.1 or WP_002293604.1 or EFRG_RS18670 or E6A31_RS01965

32. trans-3-Chloro-2-propene-1-ol:NAD+ oxidoreductase
   NAD+ + trans-3-Chloro-2-propene-1-ol <-> H+ + NADH + trans-3-Chloroallyl aldehyde  (cytosol)
   Genes: EFRG_RS16050 or WP_002299903.1 or WP_002307801.1 or WP_002307394.1

33. 6-thioinosine 5-monophosphate:NAD+ oxidoreductase
   6-Thioinosine 5-monophosphate + H2O + NAD+ <-> 6-Thioxanthine 5-monophosphate + H+ + NADH  (cytosol)
   Genes: guaB

34. ATP:viomycin O-phosphotransferase
   ATP + Viomycin <-> ADP + H+ + O-Phosphoviomycin  (cytosol)
   Genes: WP_002291161.1 or WP_002292050.1 or WP_002306566.1 or EFRG_RS07830 or WP_002298709.1 or WP_002307106.1